One subsystem of 2702.512 (emmamglass/bacterialvaginosis_interactions), a genome-scale metabolic model of Gardnerella vaginalis: 13 reactions and 17 genes.
The model file names no subsystems; reactions are grouped by the subsystem or pathway that their identifiers have in BiGG, VMH, KEGG or MetaCyc, so a group may be only a fragment of its pathway.
Gene identifiers with a prefix, such as phau:PH4a_17015, appear to be sequence matches in KEGG and can belong to other species.

1. Ribokinase, EC 2.7.1.15
   D-Ribose + ATP <-> ribose-5-phosphate + ADP + H+  (cytosol)
   Genes: phau:PH4a_17015 or mbj:KQ51_01759 or gva:HMPREF0424_1334

2. 5-phosphoribose pyrophosphorylase, EC 2.7.6.1
   ATP + ribose-5-phosphate <-> AMP + H+ + PRPP  (cytosol)
   Genes: gva:HMPREF0424_1015 or gva:HMPREF0424_1175

3. 5-phosphoribose isomerase, EC 5.3.1.6
   ribose-5-phosphate <-> D-Ribulose5-phosphate  (cytosol)
   Genes: gva:HMPREF0424_0296

4. Phosphogluconate Dehydrogenase (Decarboxylating), EC 1.1.1.351, 1.1.1.44
   6-Phospho-D-gluconate + NADP <-> D-Ribulose5-phosphate + NADPH + CO2  (cytosol)
   Genes: snu:SPNA45_01674 or gva:HMPREF0424_0180

5. Erythrose-4-Phosphate Epimerase, EC 5.1.3.1
   D-Ribulose5-phosphate <-> D-Xylulose5-phosphate  (cytosol)
   Genes: gva:HMPREF0424_0803

6. Transketolase, EC 2.2.1.1
   D-Xylulose5-phosphate + alpha-D-Ribose 5-phosphate <-> Glyceraldehyde3-phosphate + Sedoheptulose7-phosphate  (cytosol)
   Genes: gva:HMPREF0424_0902 or apv:Apar_0129

7. D-Fructose 6-phosphate:D-glyceraldehyde-3-phosphate glycolaldehyde transferase, EC 2.2.1.1
   D-Xylulose5-phosphate + D-Erythrose4-phosphate <-> 6-O-phosphonato-beta-D-fructofuranose + Glyceraldehyde3-phosphate  (cytosol)
   Genes: gva:HMPREF0424_0902 or apv:Apar_0129

8. Transaldolase, EC 2.2.1.2
   Glyceraldehyde3-phosphate + Sedoheptulose7-phosphate <-> D-fructose-6-phosphate + D-Erythrose4-phosphate  (cytosol)
   Genes: gvg:HMPREF0421_20790

9. D-Xylulose 5-Phosphate D-Glyceraldehyde-3-Phosphate-Lyase (Adding Phosphate; Acetyl-Phosphate-Forming), EC 4.1.2.22, 4.1.2.9
   Phosphate + D-Xylulose5-phosphate -> H2O + Glyceraldehyde3-phosphate + Acetylphosphate  (cytosol)
   Genes: gvg:HMPREF0421_20576

10. Deoxyribokinase, EC 2.7.1.15
   deoxyribose-5-phosphate + ADP + H+ <-> Thyminose + ATP  (cytosol)
   Genes: phau:PH4a_17015 or mbj:KQ51_01759 or gva:HMPREF0424_1334

11. 6-phosphoglucose dehydrogenase, EC 1.1.1.49
   NADP + beta-D-Glucose 6-phosphate <-> 6-phospho-D-glucono-1-5-lactone + NADPH + H+  (cytosol)
   Genes: gva:HMPREF0424_0185

12. 6-Phosphogluconolactonase, EC 3.1.1.31
   H2O + 6-phospho-D-glucono-1-5-lactone <-> H+ + 6-Phospho-D-gluconate  (cytosol)
   Genes: gva:HMPREF0424_0183

13. Phosphoglucomutase, EC 5.4.2.2, 5.4.2.7
   Ribose 1-phosphate <-> alpha-D-Ribose 5-phosphate  (cytosol)
   Genes: gvh:HMPREF9231_1168 or stur:STURON_00823

Subsystem: Pentose phosphate pathway